A KEGG organism pathway
Organism: Pantoea sp. PSNIH2 (Prokaryotes > Bacteria > Enterobacteria > Pantoea)
Projected from a reference pathway through KEGG orthologs, so not all of it need apply to this organism.

[Reaction sequence 1]
Step 1: UDP-N-acetyl-alpha-D-glucosamine => UDP-3-O-(3-hydroxytetradecanoyl)-N-acetylglucosamine. (3R)-3-Hydroxytetradecanoyl-[acyl-carrier protein] + UDP-N-acetyl-alpha-D-glucosamine <=> Acyl-carrier protein + UDP-3-O-(3-hydroxytetradecanoyl)-N-acetylglucosamine (R04567, EC 2.3.1.129). Catalysed by UDP-N-acetylglucosamine acyltransferase: PSNIH2_13965.
Step 2: UDP-3-O-(3-hydroxytetradecanoyl)-N-acetylglucosamine => UDP-3-O-(3-hydroxytetradecanoyl)-D-glucosamine. UDP-3-O-(3-hydroxytetradecanoyl)-N-acetylglucosamine + H2O <=> UDP-3-O-(3-hydroxytetradecanoyl)-D-glucosamine + Acetate (R04587, EC 3.5.1.108). Catalysed by UDP-3-O-[3-hydroxymyristoyl] N-acetylglucosamine deacetylase: lpxC (PSNIH2_14415).
Step 3: UDP-3-O-(3-hydroxytetradecanoyl)-D-glucosamine => UDP-2,3-bis(3-hydroxytetradecanoyl)glucosamine. UDP-3-O-(3-hydroxytetradecanoyl)-D-glucosamine + (3R)-3-Hydroxytetradecanoyl-[acyl-carrier protein] <=> UDP-2,3-bis(3-hydroxytetradecanoyl)glucosamine + Acyl-carrier protein (R04550, EC 2.3.1.191). Catalysed by UDP-3-O-[3-hydroxymyristoyl] glucosamine N-acyltransferase: lpxD (PSNIH2_13975).
Step 4: UDP-2,3-bis(3-hydroxytetradecanoyl)glucosamine => Lipid X. UDP-2,3-bis(3-hydroxytetradecanoyl)glucosamine + H2O <=> UMP + Lipid X (R04549, EC 3.6.1.54). Catalysed by UDP-2,3-diacylglucosamine hydrolase: PSNIH2_12425.
Step 5: UDP-2,3-bis(3-hydroxytetradecanoyl)glucosamine + Lipid X => Lipid A disaccharide. UDP-2,3-bis(3-hydroxytetradecanoyl)glucosamine + Lipid X <=> UDP + Lipid A disaccharide (R04606, EC 2.4.1.182). Catalysed by lipid-A-disaccharide synthase: lpxB (PSNIH2_13960).
Step 6: Lipid A disaccharide => 2,3,2'3'-Tetrakis(3-hydroxytetradecanoyl)-D-glucosaminyl-1,6-beta-D-glucosamine 1,4'-bisphosphate. ATP + Lipid A disaccharide <=> ADP + 2,3,2'3'-Tetrakis(3-hydroxytetradecanoyl)-D-glucosaminyl-1,6-beta-D-glucosamine 1,4'-bisphosphate (R04657, EC 2.7.1.130). Catalysed by tetraacyldisaccharide 4'-kinase: lpxK (PSNIH2_11005).
Step 7: 2,3,2'3'-Tetrakis(3-hydroxytetradecanoyl)-D-glucosaminyl-1,6-beta-D-glucosamine 1,4'-bisphosphate => 3-Deoxy-D-manno-octulosonyl-lipid IV(A). 2,3,2'3'-Tetrakis(3-hydroxytetradecanoyl)-D-glucosaminyl-1,6-beta-D-glucosamine 1,4'-bisphosphate + CMP-3-deoxy-D-manno-octulosonate <=> 3-Deoxy-D-manno-octulosonyl-lipid IV(A) + CMP (R04658, EC 2.4.99.12). Catalysed by 3-deoxy-D-manno-octulosonic-acid transferase: PSNIH2_17075.
Step 8: 3-Deoxy-D-manno-octulosonyl-lipid IV(A) => KDO2-lipid IVA. 3-Deoxy-D-manno-octulosonyl-lipid IV(A) + CMP-3-deoxy-D-manno-octulosonate <=> KDO2-lipid IVA + CMP (R05074, EC 2.4.99.13). Catalysed by 3-deoxy-D-manno-octulosonic-acid transferase: PSNIH2_17075.
Step 9: KDO2-lipid IVA => Lauroyl-KDO2-lipid IV(A). Dodecanoyl-[acyl-carrier protein] + KDO2-lipid IVA <=> Lauroyl-KDO2-lipid IV(A) + Acyl-carrier protein (R05146, EC 2.3.1.241). Catalysed by Kdo2-lipid IVA lauroyltransferase/acyltransferase: PSNIH2_10465.
Step 10: Lauroyl-KDO2-lipid IV(A) => KDO2-lipid A. Tetradecanoyl-[acp] + Lauroyl-KDO2-lipid IV(A) <=> KDO2-lipid A + Acyl-carrier protein (R05075, EC 2.3.1.243). Catalysed by lauroyl-Kdo2-lipid IVA myristoyltransferase: PSNIH2_06420.

[Further reactions]
  1-Dephospho-KDO2-lipid A => 1-PEtN-KDO2-lipid A. Phosphatidylethanolamine + 1-Dephospho-KDO2-lipid A <=> Diacylglycerol + 1-PEtN-KDO2-lipid A (R12202, EC 2.7.8.43). Catalysed by lipid A ethanolaminephosphotransferase: PSNIH2_08680.
  KDO2-lipid IVA => (9Z)-Hexadec-9-enoyl-KDO2-lipid IV(A). Hexadecenoyl-[acyl-carrier protein] + KDO2-lipid IVA <=> (9Z)-Hexadec-9-enoyl-KDO2-lipid IV(A) + Acyl-carrier protein (R10906, EC 2.3.1.242). Catalysed by KDO2-lipid IV(A) palmitoleoyltransferase: PSNIH2_16235.
  (9Z)-Hexadec-9-enoyl-KDO2-lipid IV(A) => Palmitoleoyl-myristoyl-KDO2-lipid A. Tetradecanoyl-[acp] + (9Z)-Hexadec-9-enoyl-KDO2-lipid IV(A) <=> Palmitoleoyl-myristoyl-KDO2-lipid A + Acyl-carrier protein (R12197, EC 2.3.1.243). Catalysed by lauroyl-Kdo2-lipid IVA myristoyltransferase: PSNIH2_06420.
  KDO2-lipid A => KDO2-lipid A 1-diphosphate. di-trans,poly-cis-Undecaprenyl diphosphate + KDO2-lipid A <=> di-trans,poly-cis-Undecaprenyl phosphate + KDO2-lipid A 1-diphosphate (R11186, EC 2.7.4.29). Catalysed by Kdo2-lipid A phosphotransferase: PSNIH2_04635.
  KDO2-lipid A => PEtN-KDO2-lipid A. Phosphatidylethanolamine + KDO2-lipid A <=> 1,2-Diacyl-sn-glycerol + PEtN-KDO2-lipid A (R11204, EC 2.7.8.42). Catalysed by KDO II ethanolaminephosphotransferase: PSNIH2_17940.
  KDO2-lipid A => KDO2-lipid A 1-(2-aminoethyl diphosphate). Phosphatidylethanolamine + KDO2-lipid A <=> Diacylglycerol + KDO2-lipid A 1-(2-aminoethyl diphosphate) (R11555, EC 2.7.8.43). Catalysed by lipid A ethanolaminephosphotransferase: PSNIH2_08680.
  KDO2-lipid A 1-(2-aminoethyl diphosphate) => KDO2-lipid A 1,4'-bis(2-aminoethyl diphosphate). Phosphatidylethanolamine + KDO2-lipid A 1-(2-aminoethyl diphosphate) <=> Diacylglycerol + KDO2-lipid A 1,4'-bis(2-aminoethyl diphosphate) (R11557, EC 2.7.8.43). Catalysed by lipid A ethanolaminephosphotransferase: PSNIH2_08680.
  Octadecanoyl-[acyl-carrier protein] + H. pylori KDO2-lipid IVA <=> Stearoyl-KDO2-lipid IVA + Acyl-carrier protein (R12193, EC 2.3.1.-). Catalysed by Kdo2-lipid IVA lauroyltransferase/acyltransferase: PSNIH2_10465.
  3-Deoxy-D-manno-octulosonyl-lipid IV(A) + CMP-3-deoxy-D-manno-octulosonate <=> Di[3-deoxy-D-manno-octulosonyl]-lipid IV(A) + CMP (R06285, EC 2.4.99.13). Catalysed by 3-deoxy-D-manno-octulosonic-acid transferase: PSNIH2_17075.

[Other genes on the map]
  PSNIH2_17030: ADP-heptose--LPS heptosyltransferase [K02841; EC 2.4.99.23]
  PSNIH2_17025: ADP-heptose--LPS heptosyltransferase [K02843; EC 2.4.99.24]
  PSNIH2_17065: glycosyl transferase family 9 [K02849; EC 2.4.99.25]
  PSNIH2_17060: glycosyl transferase [K19354; EC 2.4.1.-]
  PSNIH2_17070: glycosyl transferase family 1 [K02844; EC 2.4.1.-]

[Compounds on the reference map, across all species]
UDP-N-acetyl-alpha-D-glucosamine; D-Ribulose 5-phosphate; Acyl-carrier protein; D-Arabinose 5-phosphate; 3-Deoxy-D-manno-octulosonate; Octadecanoyl-[acyl-carrier protein]; CMP-3-deoxy-D-manno-octulosonate; 3-Deoxy-D-manno-octulosonate 8-phosphate; UDP-2,3-bis(3-hydroxytetradecanoyl)glucosamine; UDP-3-O-(3-hydroxytetradecanoyl)-N-acetylglucosamine; Lipid X; 2,3,2'3'-Tetrakis(3-hydroxytetradecanoyl)-D-glucosaminyl-1,6-beta-D-glucosamine 1,4'-bisphosphate; Lipid A disaccharide; Dodecanoyl-[acyl-carrier protein]; Sedoheptulose 7-phosphate; Tetradecanoyl-[acp]; UDP-3-O-(3-hydroxytetradecanoyl)-D-glucosamine; 3-Deoxy-D-manno-octulosonyl-lipid IV(A); KDO2-lipid IVA; KDO2-lipid A; Lauroyl-KDO2-lipid IV(A); ADP-D-glycero-beta-D-manno-heptose; ADP-L-glycero-beta-D-manno-heptose; D-glycero-beta-D-manno-Heptose 7-phosphate; D-glycero-beta-D-manno-Heptose 1-phosphate; D-glycero-beta-D-manno-Heptose 1,7-bisphosphate; 4-O-Phospho-alpha-Kdo-(2->6)-lipid IVA; D-glycero-alpha-D-manno-Heptose 7-phosphate; D-glycero-alpha-D-manno-Heptose 1,7-bisphosphate; D-glycero-alpha-D-manno-Heptose 1-phosphate; GDP-D-glycero-alpha-D-manno-heptose; Lipid IIA; alpha-Kdo-(2->4)-alpha-Kdo-(2->6)-[4-P-L-Ara4N]-lipid A; (9Z)-Hexadec-9-enoyl-KDO2-lipid IV(A); KDO2-lipid A 1-diphosphate; PEtN-KDO2-lipid A; KDO2-lipid A 1-(2-aminoethyl diphosphate); KDO2-lipid A 1,4'-bis(2-aminoethyl diphosphate); Lipid IVB; Deacyl-lipid IVB; Deacyl-lipid IVA; H. pylori KDO2-lipid A; Palmitoleoyl-myristoyl-KDO2-lipid A; 3'-O-Deacylated KDO2-lipid A; C16-KDO2-lipid A; 1-Dephospho-KDO2-lipid A; 1-PEtN-KDO2-lipid A; 1-PEtN-KDO-lipid A; 4'-Dephosphorylated 1-PEtN-KDO-lipid A; H. pylori KDO-lipid A; Stearoyl-KDO2-lipid IVA; Lipid IIB; (S)-2-Hydroxymyristate-modified lipid A; H. pylori KDO2-lipid IVA

This pathway is Lipopolysaccharide biosynthesis - Pantoea sp. PSNIH2.
KEGG pathway panp00540
Class: Metabolism > Glycan biosynthesis and metabolism

Lipopolysaccharide (LPS) is the major component of the outer membrane of Gram-negative bacteria consisting of three domains: a hydrophobic anchor called lipid A, a non-repeating core oligosaccharide (OS) and a repetitive glycan polymer called O-antigen or O-polysaccharide (O-PS). The enzymes for the biosynthesis of lipid A are well conserved among Gram-negative bacterial species. The core OS connecting lipid A with O-antigen is divided into inner and outer parts. Five core types, K-12 and R1-R4, are identified in Escherichia coli, with the common inner part composed of Kdo (ketodeoxyoctulosonic acid) and Hep (heptose) residues and the outer part made of various sugar residues. O-antigen is the most variable part used for serotyping of pathogenic Escherichia coli, where about 170 types are known. All three domains are involved in toxicity, pathogenicity, antimicrobial resistance and other activities.

[Modules complete in this genome]
  KDO2-lipid A biosynthesis, Raetz pathway, LpxL-LpxM type (M00060)

[Related pathways]
  Pentose phosphate pathway; Amino sugar and nucleotide sugar metabolism
